Organism: Bos taurus
Category: Metabolic

Summary
A triglyceride (TG, triacylglycerol, TAG, or triacylglyceride) is an ester derived from glycerol and three fatty acids. Triglycerides are the main constituents of body fat in humans and other animals, as well as vegetable fat. They are also present in the blood to enable the bidirectional transference of adipose fat and blood glucose from the liver, and are a major component of human skin oils (Wikipedia). De novo biosynthesis of triglycerides is also known as the phosphatidic acid pathway, and it is mainly associated with the liver and adipose tissue. All membrane-localized enzymes are coloured dark green in the image. First, dihydroxyacetone phosphate (or glycerone phosphate) from glycolysis is used by the cytosolic enzyme glycerol-3-phosphate dehydrogenase [NAD(+)] to synthesize sn-glycerol 3-phosphate. Second, the mitochondrial outer membrane enzyme glycerol-3-phosphate acyltransferase esterifies an acyl-group to the sn-1 position of sn-glycerol 3-phosphate to form 1-acyl-sn-glycerol 3-phosphate (lysophosphatidic acid or LPA). The next three steps are localized to the endoplasmic reticulum membrane. The enzyme 1-acyl-sn-glycerol-3-phosphate acyltransferase converts LPA into phosphatidic acid (1,2-diacyl-sn-glycerol 3-phosphate) by esterifying an acyl-group to the sn-2 position of the glycerol backbone. Next, magnesium-dependent phosphatidate phosphatase catalyzes the conversion of phosphatidic acid into diacylglycerol. Last, the enzyme diacylglycerol O-acyltransferase synthesizes triacylglycerol from diacylglycerol and a fatty acyl-CoA.

Proteins
Glycerol-3-phosphate dehydrogenase [NAD(+)], cytoplasmic (GPD1, Q5EA88); Dihydroxyacetone phosphate acyltransferase (GNPAT, A4IF87); Lipin 1 (LPIN1, E1BPE8); Diacylglycerol O-acyltransferase 1 (DGAT1, Q8MK44); 1-acyl-sn-glycerol-3-phosphate acyltransferase alpha (AGPAT1, Q95JH2)

Metabolites
Arachidonyl-CoA; Coenzyme A; DG(14:1(9Z)/20:0/0:0); Dihydroxyacetone phosphate; Eicosanoyl-CoA; Glycerol 3-phosphate; Hydrogen Ion; LPA(14:1(9Z)/0:0); Myristoleoyl-CoA; NAD; NADH; PA(14:1(9Z)/20:0); Phosphate; TG(14:1(9Z)/20:0/20:4(5Z,8Z,11Z,14Z)); Water

Reactions and transport
1. NADH + Dihydroxyacetone phosphate + Hydrogen Ion => NAD + Glycerol 3-phosphate; enzyme: Glycerol-3-phosphate dehydrogenase [NAD(+)], cytoplasmic (GPD1)
2. Myristoleoyl-CoA + Glycerol 3-phosphate => Coenzyme A + LPA(14:1(9Z)/0:0); enzyme: Dihydroxyacetone phosphate acyltransferase (GNPAT)
3. Transport: LPA(14:1(9Z)/0:0) [Mitochondrial Outer Membrane] => LPA(14:1(9Z)/0:0) [Endoplasmic Reticulum Membrane]
4. Eicosanoyl-CoA + LPA(14:1(9Z)/0:0) => Coenzyme A + PA(14:1(9Z)/20:0); enzyme: 1-acyl-sn-glycerol-3-phosphate acyltransferase alpha (AGPAT1)
5. PA(14:1(9Z)/20:0) + Water => DG(14:1(9Z)/20:0/0:0) + Phosphate; enzyme: Lipin 1 (LPIN1)
6. DG(14:1(9Z)/20:0/0:0) + Arachidonyl-CoA => Coenzyme A + TG(14:1(9Z)/20:0/20:4(5Z,8Z,11Z,14Z)); enzyme: Diacylglycerol O-acyltransferase 1 (DGAT1)

Linked pathways
Glycolysis via Dihydroxyacetone phosphate

Pathway: De Novo Triacylglycerol Biosynthesis TG(14:1(9Z)/20:0/20:4(5Z,8Z,11Z,14Z)) (SMP0073345, PW074361)